KBase model GCF_000007785.1: Transport, Inner Membrane
Organism: Enterococcus faecalis V583
34 reactions and 77 genes.
The model file names no subsystems; reactions are grouped by the subsystem or pathway that their identifiers have in BiGG, VMH, KEGG or MetaCyc, so a group may be only a fragment of its pathway.

reaction | equation | compartment | EC | gene rule | PMID
Cob(1)alamin transport via ABC system | H2O [cytosol] + ATP [cytosol] + Cbl [extracellular space] -> ADP [cytosol] + Phosphate [cytosol] + H+ [cytosol] + Cbl [cytosol] | several | 3.6.3.33 | EF1641 and EF1640 and EF1639 | -
D-glucosamine transport via PEP:Pyr PTS | Phosphoenolpyruvate [cytosol] + GLUM [extracellular space] <-> Pyruvate [cytosol] + D-Glucosamine phosphate [cytosol] | several | - | EF0710 | -
D-fructose transport via PEP:Pyr PTS | Phosphoenolpyruvate [cytosol] + D-Fructose [extracellular space] <-> Pyruvate [cytosol] + D-fructose-1-phosphate [cytosol] | several | - | EF0710 and EF0717 | -
mannitol transport via PEP:Pyr PTS | Phosphoenolpyruvate [cytosol] + D-Mannitol [extracellular space] <-> Pyruvate [cytosol] + D-mannitol-1-phosphate [cytosol] | several | - | EF0710 and EF0412 and EF0411 and EF0408 and EF0406 | -
maltose transport via PEP:Pyr PTS | Phosphoenolpyruvate [cytosol] + Maltose [extracellular space] <-> Pyruvate [cytosol] + maltose-6-phosphate [cytosol] | several | - | EF0958 and EF0028 and EF0710 | -
sucrose transport via PEP:Pyr PTS | Phosphoenolpyruvate [cytosol] + Sucrose [extracellular space] <-> Pyruvate [cytosol] + 6-Phosphosucrose [cytosol] | several | - | EFA0067 and EF2435 and EF1601 and EF0710 | -
Galactitol transport via PEP:Pyr PTS | Phosphoenolpyruvate [cytosol] + Dulcose [extracellular space] <-> Pyruvate [cytosol] + Galactitol 1-phosphate [cytosol] | several | - | EF0710 | -
N-Acetyl-D-glucosamine transport via PEP:Pyr PTS | Phosphoenolpyruvate [cytosol] + N-Acetyl-D-glucosamine [extracellular space] <-> Pyruvate [cytosol] + N-Acetyl-D-glucosamine 6-phosphate [cytosol] | several | - | EF1516 and EF0710 | -
arbutin transport via PEP:Pyr PTS | Phosphoenolpyruvate [cytosol] + Ursin [extracellular space] <-> Pyruvate [cytosol] + Arbutin-6P [cytosol] | several | - | EF0270 and EF2598 and EF0710 | -
D-sorbitol transport via PEP:Pyr PTS | Phosphoenolpyruvate [cytosol] + Sorbitol [extracellular space] <-> Pyruvate [cytosol] + Sorbitol 6-phosphate [cytosol] | several | - | EF0710 and EF3307 and EF3306 and EF3305 | -
D-mannose transport via PEP:Pyr PTS | Phosphoenolpyruvate [cytosol] + D-Mannose [extracellular space] <-> Pyruvate [cytosol] + D-mannose-6-phosphate [cytosol] | several | - | (EF0022 and EF1952 and EF3213 and EF3029) or (EF0815 and EF0710 and EF0020 and EF3030 and EF0021 and EF0019 and EF0457 and EF3031 and EF3212 and EF3033 and EF1953) | -
D-glucose transport via PEP:Pyr PTS | D-Glucose [extracellular space] + Phosphoenolpyruvate [cytosol] <-> Pyruvate [cytosol] + D-glucose-6-phosphate [cytosol] | several | - | EF2438 or (EF2438 and EF0710) or (EF0958 and EF0028) | -
trehalose transport via PEP:Pyr PTS | Phosphoenolpyruvate [cytosol] + TRHL [extracellular space] <-> Pyruvate [cytosol] + Trehalose 6-phosphate [cytosol] | several | - | EF2213 and EF0710 | -
Na+/glutamate symport | L-Glutamate [extracellular space] + Na+ [extracellular space] <-> L-Glutamate [cytosol] + Na+ [cytosol] | several | - | EF0387 | -
arginine/ornithine antiporter | L-Arginine [extracellular space] + Ornithine [cytosol] <-> L-Arginine [cytosol] + Ornithine [extracellular space] | several | - | EF1797 and EF0943 and EF0108 | -
nonpolar-amino-acid-transporting ATPase | H2O [cytosol] + ATP [cytosol] + L-Methionine [extracellular space] -> ADP [cytosol] + Phosphate [cytosol] + L-Methionine [cytosol] + H+ [cytosol] | several | 3.6.3.22 | EF2081 and EF2497 and EF3198 and EF2080 and EF2496 | -
choline transport via ABC system | H2O [cytosol] + ATP [cytosol] + Choline [extracellular space] -> ADP [cytosol] + Phosphate [cytosol] + H+ [cytosol] + Choline [cytosol] | several | - | EF0865 and EF0862 and EF0864 and EF0863 | -
spermidine transport via ABC system | H2O [cytosol] + ATP [cytosol] + Spermidine [extracellular space] -> ADP [cytosol] + Phosphate [cytosol] + H+ [cytosol] + Spermidine [cytosol] | several | 3.6.3.31 | EF1221 and EF1220 and EF2651 and EF1219 and EF2650 and EF1218 and EF2652 and EF2649 | -
D-methionine transport via ABC system | H2O [cytosol] + ATP [cytosol] + D-Methionine [extracellular space] -> ADP [cytosol] + Phosphate [cytosol] + H+ [cytosol] + D-Methionine [cytosol] | several | 7.4.2.j | EF2081 and EF2497 and EF3198 and EF2080 and EF2496 | -
putrescine transport via ABC system | H2O [cytosol] + ATP [cytosol] + Putrescine [extracellular space] -> ADP [cytosol] + Phosphate [cytosol] + H+ [cytosol] + Putrescine [cytosol] | several | 3.6.3.31 | EF1221 and EF1220 and EF2651 and EF1219 and EF2650 and EF1218 and EF2652 and EF2649 | -
L-arabinose transport via ABC system | H2O [cytosol] + ATP [cytosol] + L-Arabinose [extracellular space] -> ADP [cytosol] + Phosphate [cytosol] + H+ [cytosol] + L-Arabinose [cytosol] | several | - | (EF2223 and EF2222 and EF2221) or EF0938 | -
ATP phosphohydrolase (disaccharide-importing) | H2O [cytosol] + ATP [cytosol] + Amylotriose [extracellular space] -> ADP [cytosol] + Phosphate [cytosol] + H+ [cytosol] + Amylotriose [cytosol] | several | 3.6.3.18 | EF1345 and EF1344 and EF1343 | -
Maltose-ABC transport | H2O [cytosol] + ATP [cytosol] + Maltose [extracellular space] -> ADP [cytosol] + Phosphate [cytosol] + H+ [cytosol] + Maltose [cytosol] | several | 3.6.3.18, 3.6.3.19, 3.A.1.1.- | (EF2223 and EF2222 and EF2221) or EF0938 or (EF1343 and EF1344 and EF1345) | -
Glycine betaine transport via ABC system | H2O [cytosol] + ATP [cytosol] + BET [extracellular space] -> ADP [cytosol] + Phosphate [cytosol] + H+ [cytosol] + BET [cytosol] | several | 3.A.1.12.- | (EF2641 and EF2642) or EF0674 or EF0675 or EF2641 | -
formate transport in via proton symport | Formate [extracellular space] + H+ [extracellular space] <-> Formate [cytosol] + H+ [cytosol] | several | - | EF3069 or EF1386 | -
nonpolar-amino-acid-transporting ATPase | H2O [cytosol] + ATP [cytosol] + L-Proline [extracellular space] -> ADP [cytosol] + Phosphate [cytosol] + H+ [cytosol] + L-Proline [cytosol] | several | 3.6.3.22 | EF0674 or EF0675 | -
manganese transport in via proton symport | Mn2+ [extracellular space] + H+ [extracellular space] -> Mn2+ [cytosol] + H+ [cytosol] | several | 2.A.55.-.- | EF1901 and EF1057 | -
Carnitine-ABC transport | H2O [cytosol] + ATP [cytosol] + Carnitine [extracellular space] -> ADP [cytosol] + Phosphate [cytosol] + H+ [cytosol] + Carnitine [cytosol] | several | - | EF0862 and EF0865 and EF0863 and EF0864 | -
monosaccharide-transporting ATPase | H2O [cytosol] + ATP [cytosol] + D-Ribose [extracellular space] -> ADP [cytosol] + Phosphate [cytosol] + H+ [cytosol] + D-Ribose [cytosol] | several | 3.6.3.17 | EF2960 or EF2959 | -
Crotono-betaine ABC transport | H2O [cytosol] + ATP [cytosol] + crotonobetaine [extracellular space] -> ADP [cytosol] + Phosphate [cytosol] + H+ [cytosol] + crotonobetaine [cytosol] | several | - | EF2641 and EF2642 | -
maltohexaose transport via ABC system | H2O [cytosol] + ATP [cytosol] + Maltohexaose [extracellular space] -> ADP [cytosol] + Phosphate [cytosol] + H+ [cytosol] + Maltohexaose [cytosol] | several | - | EF1344 or EF1343 or EF1345 | -
ATP phosphohydrolase (polar-amino-acid-importing) | H2O [cytosol] + ATP [cytosol] + L-Glutamine [extracellular space] -> ADP [cytosol] + Phosphate [cytosol] + L-Glutamine [cytosol] + H+ [cytosol] | several | 3.6.3.21, 7.4.2.1 | EF1673 | -
thiamine transport via ABC system | H2O [cytosol] + ATP [cytosol] + Thiamin [extracellular space] -> ADP [cytosol] + Phosphate [cytosol] + H+ [cytosol] + Thiamin [cytosol] | several | 7.6.2.p | EF2769 and EF2768 | -
D-Glucose-ABC transport | H2O [cytosol] + ATP [cytosol] + D-Glucose [extracellular space] -> ADP [cytosol] + Phosphate [cytosol] + D-Glucose [cytosol] + H+ [cytosol] | several | 7.5.2.- | (EF2223 and EF2222 and EF2221) or EF0938 | -